One subsystem of AAA041L13Balanced (celawson87/reverseEcology), a genome-scale metabolic model of an organism or community that the file does not name: 3 reactions and 5 genes.

reaction | equation | compartment | EC | gene rule | PMID
maltohexaose transport via ABC system | H2O [cytoplasm] + ATP [cytoplasm] + Maltohexaose [extracellular] => H+ [cytoplasm] + Phosphate [cytoplasm] + ADP [cytoplasm] + Maltohexaose [cytoplasm] | several | - | kb|g.236169.CDS.1275 or kb|g.236169.CDS.1276 | -
Maltotriose transport via ABC system | H2O [cytoplasm] + ATP [cytoplasm] + Amylotriose [extracellular] => H+ [cytoplasm] + Phosphate [cytoplasm] + ADP [cytoplasm] + Amylotriose [cytoplasm] | several | 3.6.3.18 | kb|g.236169.CDS.1275 and unknown genes and kb|g.236169.CDS.1276 | -
alpha-D-Glucoside glucohydrolase | H2O + Maltose => 2 D-Glucose | cytoplasm | 3.2.1.20 | (kb|g.236169.CDS.84 or kb|g.236169.CDS.54) or kb|g.236169.CDS.1277 | -

Subsystem: Maltose and Maltodextrin Utilization